Nostoc-punctiforme (paromita98/RECONSTRUCTION-OF-GENOME-SCALE-METABOLIC-MODEL): gallate degradation III (anaerobic)
Organism: Nostoc punctiforme
11 reactions and 3 genes.

1. dihydrophloroglucinol:NADP+ oxidoreductase (rxn03619_c0), EC 1.3.1.57
   NADP + Dihydrophloroglucinol ⇌ H+ + NADPH + Phloroglucinol  (cytosol)

2. rxn07622 (rxn07622_c0), EC 3.7.1.-
   H2O + Dihydrophloroglucinol → H+ + 3-Hydroxy-5-oxohexanoate  (cytosol)

3. 3-hydroxy-5-oxohexanoyl-CoA:acetate CoA-transferase (rxn07623_c0), EC 2.8.3.1, 2.8.3.8
   H+ + Acetyl-CoA + 3-Hydroxy-5-oxohexanoate ⇌ Acetate + 3-Hydroxy-5-oxohexanoyl-CoA  (cytosol)
   Genes: NC_010628_1_6325786_6324740

4. ATP:acetate phosphotransferase (rxn00225_c0), EC 2.7.2.1
   ATP + Acetate ⇌ ADP + Acetylphosphate  (cytosol)
   Genes: NC_010628_1_6039825_6041033

5. acetyl-CoA:phosphate acetyltransferase (rxn00173_c0), EC 2.3.1.8
   Phosphate + Acetyl-CoA ⇌ CoA + Acetylphosphate  (cytosol)

6. Butanoyl-CoA:acetate CoA-transferase (rxn00875_c0), EC 2.8.3.1, 2.8.3.8
   Acetate + Butyryl-CoA ⇌ Acetyl-CoA + Butyrate  (cytosol)
   Genes: NC_010628_1_6325786_6324740

7. Acetoacetyl-CoA:acetate CoA-transferase (rxn00990_c0), EC 2.8.3.1, 2.8.3.8
   Acetate + Acetoacetyl-CoA ⇌ Acetyl-CoA + Acetoacetate  (cytosol)
   Genes: NC_010628_1_6325786_6324740

8. rxn07624 (rxn07624_c0), EC 2.3.1.-
   CoA + 3-Hydroxy-5-oxohexanoyl-CoA ⇌ H+ + Acetyl-CoA + (S)-3-Hydroxybutyryl-CoA  (cytosol)

9. Acetyl-CoA:hexanoate-CoA transferase (rxn08733_c0), EC 2.8.3.1, 2.8.3.8
   Acetyl-CoA + Hexanoate ⇌ Acetate + Hexanoyl-CoA  (cytosol)
   Genes: NC_010628_1_6325786_6324740

10. Acyl-CoA:acetate CoA-transferase (rxn05833_c0), EC 2.8.3.1, 2.8.3.8
   Acetate + Acyl-CoA → H+ + Acetyl-CoA + Alkanate  (cytosol)
   Genes: NC_010628_1_6325786_6324740

11. Butyryl-CoA dehydrogenase (Etf complex) (rxn90001_c0), EC 1.3.1.109
   2 NADH + Crotonyl-CoA + 2 Oxidizedferredoxin → 2 NAD + Butyryl-CoA + 2 Reducedferredoxin  (cytosol)
   Genes: NC_010628_1_4312055_4310946

Genes: NC_010628_1_6039825_6041033, NC_010628_1_6325786_6324740, NC_010628_1_4312055_4310946